One subsystem of 1319.3 (emmamglass/PATHGENN), a genome-scale metabolic model of Streptococcus sp. 'group B': 3 reactions and 6 genes.
The model file names no subsystems; reactions are grouped by the subsystem or pathway that their identifiers have in BiGG, VMH, KEGG or MetaCyc, so a group may be only a fragment of its pathway.
Gene identifiers with a prefix, such as sag:SAG1684, appear to be sequence matches in KEGG and can belong to other species.

1. ALAR, EC 5.1.1.1
   L-Alanine <=> D-Alanine  (cytosol)
   Genes: sag:SAG1684 or clw:CLAC_02295 or sagt:GBSCOH1_1535

2. D-Alanine:poly(ribitol phosphate) ligase (AMP-forming), EC 6.1.1.13
   D-Alanine + (Ribitol phosphate)n + ATP <=> O-D-Alanyl-poly(ribitol phosphate) + PPi + AMP + H+  (cytosol)
   Genes: sag:SAG1788 or sag:SAG1790

3. ALAALAr, EC 6.3.2.4
   ATP + 2 D-Alanine => ADP + Phosphate + H+ + Ala-Ala  (cytosol)
   Genes: sag:SAG0767

Genes: sag:SAG1788, sag:SAG1790, sag:SAG1684, clw:CLAC_02295, sagt:GBSCOH1_1535, sag:SAG0767

Subsystem: D-Alanine metabolism